AGORA 1.03 Streptococcus mutans ATCC 25175: genome-scale metabolic model of Streptococcus mutans ATCC 25175
AGORA reconstructs the metabolism of human gut microbes semi-automatically (Magnusdottir et al. 2017, PMID 27893703).

The model has 1269 reactions, 1070 metabolites and 622 genes. Metabolites by compartment: cytosol 918, extracellular space 152.

Subsystems (reactions, genes):
- Exchange/demand reaction: 164, 109
- Transport, extracellular: 161, 80
- Glycerophospholipid metabolism: 131, 18
- Fatty acid synthesis: 110, 7
- Nucleotide interconversion: 65, 29
- Cell wall biosynthesis: 59, 23
- Glycolysis/gluconeogenesis: 31, 34
- Folate metabolism: 29, 20
- Pyrimidine synthesis: 25, 15
- Valine, leucine, and isoleucine metabolism: 24, 15
- Methionine and cysteine metabolism: 22, 20
- Arginine and proline metabolism: 22, 19
- NAD metabolism: 22, 10
- Starch and sucrose metabolism: 19, 9
- Peptide metabolism: 18, 2
- Pyruvate metabolism: 14, 17
- Citric acid cycle: 14, 12
- Glycine, serine, alanine, and threonine metabolism: 14, 13
- Histidine metabolism: 14, 16
- Pyrimidine catabolism: 14, 9
- Vitamin B6 metabolism: 12, 8
- Tryptophan metabolism: 12, 9
- Vitamin B12 metabolism: 12, 1
- Phenylalanine metabolism: 12, 18
- CoA synthesis: 11, 10
- Purine catabolism: 11, 8
- Aminosugar metabolism: 11, 10
- Purine synthesis: 11, 10
- Pentose phosphate pathway: 11, 11
- Lysine metabolism: 10, 4
- Galactose metabolism: 10, 11
- Ubiquinone and other terpenoid-quinone biosynthesis: 10, 0
- Terpenoid backbone biosynthesis: 10, 1
- Fructose and mannose metabolism: 10, 10
- Plant polysaccharide degradation: 10, 3
- Alanine and aspartate metabolism: 9, 10
- Propanoate metabolism: 8, 12
- Butanoate metabolism: 7, 12
- Heme synthesis: 7, 2
- Tyrosine metabolism: 6, 6
- Pentose and glucuronate interconversions: 6, 6
- Urea cycle: 6, 4
- Squalene and cholesterol synthesis: 6, 7
- Vitamin B2 metabolism: 6, 7
- Glutamate metabolism: 5, 7
- Fatty acid oxidation: 4, 6
- Nucleotide salvage pathway: 4, 4
- Glutathione metabolism: 4, 6
- Lipopolysaccharide biosynthesis: 4, 4
- Unassigned: 4, 7
- Thiamine metabolism: 4, 5
- Reactions with no subsystem: 3, 10
- Tetrahydrobiopterin metabolism: 3, 4
- Cholesterol metabolism: 3, 2
- Glyoxylate and dicarboxylate metabolism: 3, 3
- Inositol phosphate metabolism: 3, 1
- Benzoate degradation: 2, 2
- Biotin metabolism: 2, 4
- Ascorbate and aldarate metabolism: 2, 2
- Methane metabolism: 2, 1
- Nucleotide sugar metabolism: 2, 2
- tRNA Charging: 2, 1
- Miscellaneous: 2, 2
- ROS detoxification: 2, 2
- Sulfur metabolism: 2, 4
- Exchange and demand reactions: 2, 0
- beta-Alanine metabolism: 1, 1
- Aminobenzoate degradation: 1, 1
- O-Glycan degradation: 1, 1
- Oxidative phosphorylation: 1, 1
- Vitamin A metabolism: 1, 2
- Lipoate metabolism: 1, 1
- Carbon fixation in photosynthetic organisms: 1, 1
- CoA catabolism: 1, 1
- Bile acid synthesis: 1, 2

Biomass reaction biomass084: 0.0079397 10-Formyltetrahydrofolate + 0.0079397 2-Demethylmenaquinone 8 + 0.0079397 5-Methyltetrahydrofolate + 0.0079397 acyl carrier protein + 0.0018061 Peptidoglycan polymer (n subunits) + 0.0079397 Adenosylcobalamin + 0.0018061 Anteisoheptadecanoyllipoteichoic acid (n=24), linked, unsubstituted + 0.0018061 Anteisoheptadecanoyllipoteichoic acid (n=24), linked, N-acetyl-D-glucosamine + 0.0018061 Anteisoheptadecanoyllipoteichoic acid (n=24), linked, D-alanine substituted + 0.0018061 Anteisoheptadecanoyllipoteichoic acid (n=24), linked, glucose substituted + 0.26756 L-alanine + 0.0079397 S-Adenosyl-L-methionine + 0.1934 L-argininium(1+) + 0.14833 L-asparagine + 0.14833 L-aspartate(1-) + 41.2914 ATP + 0.0079397 calcium(2+) + 0.0079397 Chloride + 0.0085871 cardiolipin (tetraoctadecanoyl, n-C18:0) + 0.0085871 cardiolipin (14-methyl-hexadecanoyl, anteiso-C17) + 0.0085871 cardiolipin (15-methyl-hexadecanoyl, iso-C17) + 0.0079397 Coenzyme A + 0.0079397 Co2+ + 0.026124 CTP + 0.0079397 Cu2+ + 0.056954 L-cysteine + 0.016967 dATP + 0.0099099 dCTP + 0.0099099 dGTP + DNA replication + 0.016967 dTTP + 0.0079397 Flavin adenine dinucleotide oxidized + 0.0079397 Fe2+ + 0.0079397 Fe3+ + 0.26101 L-glutamine + 0.26101 L-glutamate(1-) + 0.40933 Glycine + 0.0018061 glycerol teichoic acid (n=45), linked, unsubstituted + 0.0018061 glycerol teichoic acid (n=45), linked, D-ala substituted + 0.0018061 glycerol teichoic acid (n=45), linked, glucose substituted + 0.0079397 Reduced glutathione + 0.042403 GTP + 41.257 proton + 0.081948 L-histidine + 0.0018061 Isoheptadecanoyllipoteichoic acid (n=24), linked, unsubstituted + 0.0018061 Isoheptadecanoyllipoteichoic acid (n=24), linked, N-acetyl-D-glucosamine + 0.0018061 Isoheptadecanoyllipoteichoic acid (n=24), linked, D-alanine substituted + 0.0018061 Isoheptadecanoyllipoteichoic acid (n=24), linked, glucose substituted + 0.27043 L-isoleucine + 0.0079397 potassium + 0.34746 L-leucine + 0.3237 L-lysinium(1+) + 0.1135 L-methionine + 0.0079397 magnesium + 0.0079397 Mn2+ + 0.0079397 Menaquinone 8 + 0.0079397 Nicotinamide adenine dinucleotide + 0.0079397 Nicotinamide adenine dinucleotide phosphate + 0.0085871 phosphatidylethanolamine (dioctadecanoyl, n-C18:0) + 0.0085871 Phosphatidylethanolamine (14-methyl-hexadecanoyl, anteiso-C17) + 0.0085871 Phosphatidylethanolamine (15-methyl-hexadecanoyl, iso-C17) + 0.0085871 Phosphatidylglycerol (dioctadecanoyl, n-C18:0) + 0.0085871 Phosphatidylglycerol (14-methyl-hexadecanoyl, anteiso-C17) + 0.0085871 Phosphatidylglycerol (15-methyl-hexadecanoyl, iso-C17) + 0.17619 L-phenylalanine + 0.0079397 Protoheme + 0.16103 L-proline + Protein biosynthesis + 0.0079397 Putrescine + 0.0079397 Pyridoxal 5-phosphate + 0.0079397 Ubiquinone-8 + 0.0079397 Riboflavin + RNA transcription + 0.21675 L-serine + 0.0079397 Siroheme + 0.0079397 sulfate + 0.0079397 Spermidine + 0.0018061 Stearoyllipoteichoic acid (n=24), linked, unsubstituted + 0.0018061 Stearoyllipoteichoic acid (n=24), linked, N-acetyl-D-glucosamine + 0.0018061 Stearoyllipoteichoic acid (n=24), linked, D-alanine substituted + 0.0018061 Stearoyllipoteichoic acid (n=24), linked, glucose substituted + 0.0018061 minor teichoic acid (acetylgalactosamine glucose phosphate, n=30) + 0.0079397 5,6,7,8-Tetrahydrofolate + 0.0079397 Thiamine diphosphate + 0.18684 L-threonine + 0.054496 L-tryptophan + 0.11104 L-tyrosine + 0.0018061 Undecaprenyl diphosphate + 0.028225 UTP + 0.30772 L-valine + 0.0079397 Zinc => 0.0072242 Peptidoglycan polymer (n-1 subunits) + 41.257 ADP + 0.0079397 apoprotein + Produced biomass + 0.0079397 Cobinamide + 0.0079397 5,6-Dimethylbenzimidazole + 45.354 Water + 41.2491 hydrogenphosphate + 0.1849 Diphosphate